SRR9220358.asm1 (Gibbons-Lab/2021_microbiome_course_data): 4 hydroxyphenylacetate catabolism
Organism: an organism or community that the file does not name
9 reactions and 5 genes.
The model file names no subsystems; reactions are grouped by the subsystem or pathway that their identifiers have in BiGG, VMH, KEGG or MetaCyc, so a group may be only a fragment of its pathway.

1. 4 hydroxyphenylacetate 3 monooxygenase nadh, EC 1.14.14.9
   4 Hydroxyphenylacetic acid C8H8O3 + H+ + Nicotinamide adenine dinucleotide - reduced + O2 => 3-4-Dihydroxyphenylacetate + H2O + Nicotinamide adenine dinucleotide  (cytosol)
   Genes: k141_76_554

2. 3 4 dihydroxyphenylacetate 2 3 dioxygenase, EC 1.13.11.15
   3-4-Dihydroxyphenylacetate + O2 => 2-Hydroxy-5-carboxymethylmuconate-Semialdehyde + H+  (cytosol)

3. 4 carboxy 2 hydroxymuconate 6 semialdehyde dehydrogenase, EC 1.1.1.312, 1.2.1.60
   2-Hydroxy-5-carboxymethylmuconate-Semialdehyde + H2O + Nicotinamide adenine dinucleotide => 5-Carboxymethyl-2-hydroxymuconate + 2 H+ + Nicotinamide adenine dinucleotide - reduced  (cytosol)
   Genes: k141_68_313

4. 5 carboxymethyl 2 hydroxymuconate delta isomerase, EC 5.3.3.10
   5-Carboxymethyl-2-hydroxymuconate => 5-Carboxy-2-oxohept-3-enedioate  (cytosol)

5. 5 carboxy 2 oxohept 3 enedioate decarboxylation
   5-Carboxy-2-oxohept-3-enedioate + H+ => 2-Hydroxyhepta-2-4-dienedioate + CO2  (cytosol)
   Genes: k141_76_354

6. 2hh24dd hydratase
   2-Hydroxyhepta-2-4-dienedioate + H2O => 4-Hydroxy-2-ketopimelate  (cytosol)
   Genes: k141_69_142

7. 4h2kpi Lyase, EC 4.1.2.52
   4-Hydroxy-2-ketopimelate => Pyruvate + Succinic semialdehyde  (cytosol)
   Genes: k141_53_13

8. 4 hydroxyphenylacetate 3 monooxygenase nadh, EC 1.14.14.9
   4-Hydroxyphenylacetate + H+ + Nicotinamide adenine dinucleotide - reduced + O2 => 3-4-Dihydroxyphenylacetate + H2O + Nicotinamide adenine dinucleotide  (cytosol)
   Genes: k141_76_554

9. 3 4 dihydroxyphenylacetate 2 3 dioxygenase, EC 1.13.11.15
   3-4-Dihydroxyphenylacetate + O2 => 2-Hydroxy-5-carboxymethylmuconate-Semialdehyde + H+  (cytosol)